A KEGG organism pathway
Organism: Pseudomonas iranensis (Prokaryotes > Bacteria > other Gammaproteobacteria > Pseudomonas)
The steps and any description are KEGG's general ones. This genome's genes are matched to them by orthology.
Only part of this genome's gene assignments is listed here.

## Reaction sequence 1
Step 1: Pyruvate => (S)-2-Acetolactate. (S)-2-Acetolactate + CO2 <=> 2 Pyruvate (R00226, EC 2.2.1.6). Catalysed by acetolactate synthase I/II/III large subunit: HU724_013930, HU724_022300, HU724_023905; acetolactate synthase I/III small subunit: ilvN (HU724_023900).
Step 2: (S)-2-Acetolactate <=> 3-Hydroxy-3-methyl-2-oxobutanoic acid (R05071, EC 1.1.1.86). Catalysed by ketol-acid reductoisomerase: ilvC (HU724_023895).
Step 3: 3-Hydroxy-3-methyl-2-oxobutanoic acid => (R)-2,3-Dihydroxy-3-methylbutanoate. (R)-2,3-Dihydroxy-3-methylbutanoate + NADP+ <=> 3-Hydroxy-3-methyl-2-oxobutanoic acid + NADPH + H+ (R04440, EC 1.1.1.86). Catalysed by ketol-acid reductoisomerase: ilvC.
- Alternative to steps 2-3: (S)-2-Acetolactate => (R)-2,3-Dihydroxy-3-methylbutanoate. (R)-2,3-Dihydroxy-3-methylbutanoate + NADP+ <=> (S)-2-Acetolactate + NADPH + H+ (R04439, EC 1.1.1.86). Catalysed by ketol-acid reductoisomerase: ilvC.
Step 4: (R)-2,3-Dihydroxy-3-methylbutanoate => 3-Methyl-2-oxobutanoic acid. (R)-2,3-Dihydroxy-3-methylbutanoate <=> 3-Methyl-2-oxobutanoic acid + H2O (R04441, EC 4.2.1.9). Catalysed by dihydroxy-acid dehydratase: ilvD (HU724_026725).
Step 5: 3-Methyl-2-oxobutanoic acid <=> L-Valine. L-Valine + 2-Oxoglutarate <=> 3-Methyl-2-oxobutanoic acid + L-Glutamate (R01214, EC 2.6.1.42). Catalysed by branched-chain amino acid aminotransferase: HU724_017575.
Step 6: New starting compound: 2-Oxobutanoate => (S)-2-Aceto-2-hydroxybutanoate. Pyruvate + 2-Oxobutanoate <=> (S)-2-Aceto-2-hydroxybutanoate + CO2 (R08648, EC 2.2.1.6). Catalysed by acetolactate synthase I/II/III large subunit: HU724_013930, HU724_022300, HU724_023905; acetolactate synthase I/III small subunit: ilvN.
Step 7: (S)-2-Aceto-2-hydroxybutanoate <=> (R)-3-Hydroxy-3-methyl-2-oxopentanoate (R05069, EC 1.1.1.86). Catalysed by ketol-acid reductoisomerase: ilvC.
Step 8: (R)-3-Hydroxy-3-methyl-2-oxopentanoate => (R)-2,3-Dihydroxy-3-methylpentanoate. (R)-2,3-Dihydroxy-3-methylpentanoate + NADP+ <=> (R)-3-Hydroxy-3-methyl-2-oxopentanoate + NADPH + H+ (R05068, EC 1.1.1.86). Catalysed by ketol-acid reductoisomerase: ilvC.
Step 9: (R)-2,3-Dihydroxy-3-methylpentanoate => (S)-3-Methyl-2-oxopentanoic acid. (R)-2,3-Dihydroxy-3-methylpentanoate <=> (S)-3-Methyl-2-oxopentanoic acid + H2O (R05070, EC 4.2.1.9). Catalysed by dihydroxy-acid dehydratase: ilvD.
Step 10: (S)-3-Methyl-2-oxopentanoic acid <=> L-Isoleucine. L-Isoleucine + 2-Oxoglutarate <=> (S)-3-Methyl-2-oxopentanoic acid + L-Glutamate (R02199, EC 2.6.1.42). Catalysed by branched-chain amino acid aminotransferase: HU724_017575.

## Reaction sequence 2
Step 1: Oxaloacetate + Acetyl-CoA => Citrate. Citrate + CoA <=> Acetyl-CoA + H2O + Oxaloacetate (R00351, EC 2.3.3.1, 2.3.3.5). Catalysed by citrate synthase: gltA (HU724_008730); 2-methylcitrate synthase: prpC (HU724_009575).
Step 2: Citrate => Isocitrate. Citrate <=> cis-Aconitate + H2O (R01325, EC 4.2.1.3). Catalysed by aconitate hydratase 2 / 2-methylisocitrate dehydratase: acnB (HU724_017110); aconitate hydratase A / 2-methylisocitrate dehydratase: acnA (HU724_019570). Then: Isocitrate <=> cis-Aconitate + H2O (R01900, EC 4.2.1.3). Catalysed by aconitate hydratase 2 / 2-methylisocitrate dehydratase: acnB; aconitate hydratase A / 2-methylisocitrate dehydratase: acnA. Alternatively: Citrate <=> Isocitrate (R01324, EC 4.2.1.3). Catalysed by aconitate hydratase 2 / 2-methylisocitrate dehydratase: acnB; aconitate hydratase A / 2-methylisocitrate dehydratase: acnA.
Step 3: Isocitrate => 2-Oxoglutarate. Isocitrate + NADP+ <=> Oxalosuccinate + NADPH + H+ (R01899, EC 1.1.1.42). Catalysed by isocitrate dehydrogenase: icd (HU724_018000), HU724_018005. Then: Oxalosuccinate <=> 2-Oxoglutarate + CO2 (R00268, EC 1.1.1.42). Catalysed by isocitrate dehydrogenase: icd, HU724_018005. Alternatively: Isocitrate + NADP+ <=> 2-Oxoglutarate + CO2 + NADPH + H+ (R00267, EC 1.1.1.42). Catalysed by isocitrate dehydrogenase: icd, HU724_018005.

## Reaction sequence 3
Step 1: L-Glutamate => N-Acetyl-L-glutamate. Acetyl-CoA + L-Glutamate <=> CoA + N-Acetyl-L-glutamate (R00259, EC 2.3.1.1). Catalysed by glutamate N-acetyltransferase / amino-acid N-acetyltransferase: argJ (HU724_022090); amino-acid N-acetyltransferase: argA (HU724_027015).
Step 2: N-Acetyl-L-glutamate => N-Acetyl-L-glutamate 5-phosphate. ATP + N-Acetyl-L-glutamate <=> ADP + N-Acetyl-L-glutamate 5-phosphate (R02649, EC 2.7.2.8). Catalysed by acetylglutamate kinase: argB (HU724_000140).
Step 3: N-Acetyl-L-glutamate 5-phosphate => N-Acetyl-L-glutamate 5-semialdehyde. N-Acetyl-L-glutamate 5-semialdehyde + Orthophosphate + NADP+ <=> N-Acetyl-L-glutamate 5-phosphate + NADPH + H+ (R03443, EC 1.2.1.38). Catalysed by N-acetyl-gamma-glutamyl-phosphate reductase: argC (HU724_025500).
Step 4: N-Acetyl-L-glutamate 5-semialdehyde => N-Acetylornithine. N-Acetylornithine + 2-Oxoglutarate <=> N-Acetyl-L-glutamate 5-semialdehyde + L-Glutamate (R02283, EC 2.6.1.11). Catalysed by acetylornithine/N-succinyldiaminopimelate aminotransferase: HU724_023080, HU724_025805.
Step 5: N-Acetylornithine => L-Ornithine. N-Acetylornithine + H2O <=> Acetate + L-Ornithine (R00669, EC 3.5.1.16). Catalysed by acetylornithine deacetylase: argE (HU724_027020). Alternatively: N-Acetylornithine + L-Glutamate <=> L-Ornithine + N-Acetyl-L-glutamate (R02282, EC 2.3.1.35). Catalysed by glutamate N-acetyltransferase / amino-acid N-acetyltransferase: argJ.

## Reaction sequence 4
Step 1: 3-Methyl-2-oxobutanoic acid + Acetyl-CoA => alpha-Isopropylmalate. alpha-Isopropylmalate + CoA <=> Acetyl-CoA + 3-Methyl-2-oxobutanoic acid + H2O (R01213, EC 2.3.3.13). Catalysed by 2-isopropylmalate synthase: leuA (HU724_022895).
Step 2: alpha-Isopropylmalate => (2R,3S)-3-Isopropylmalate. alpha-Isopropylmalate <=> 2-Isopropylmaleate + H2O (R03968, EC 4.2.1.33). Catalysed by 3-isopropylmalate/(R)-2-methylmalate dehydratase large subunit: leuC (HU724_010215), leuC (HU724_015055); 3-isopropylmalate/(R)-2-methylmalate dehydratase small subunit: leuD (HU724_010220), leuD (HU724_015050). Then: (2R,3S)-3-Isopropylmalate <=> 2-Isopropylmaleate + H2O (R04001, EC 4.2.1.33). Catalysed by 3-isopropylmalate/(R)-2-methylmalate dehydratase large subunit: leuC; 3-isopropylmalate/(R)-2-methylmalate dehydratase small subunit: leuD.
Step 3: (2R,3S)-3-Isopropylmalate => 4-Methyl-2-oxopentanoate. (2R,3S)-3-Isopropylmalate + NAD+ <=> (2S)-2-Isopropyl-3-oxosuccinate + NADH + H+ (R04426, EC 1.1.1.85). Catalysed by 3-isopropylmalate dehydrogenase: leuB (HU724_010230). Then: 4-Methyl-2-oxopentanoate + CO2 <=> (2S)-2-Isopropyl-3-oxosuccinate (R01652). Non-enzymatic.

## Reaction sequence 5 (genes listed for only part of it)
Step 1: L-Aspartate => 4-Phospho-L-aspartate. ATP + L-Aspartate <=> ADP + 4-Phospho-L-aspartate (R00480, EC 2.7.2.4). Catalysed by aspartate kinase: HU724_021390.
Step 2: 4-Phospho-L-aspartate => L-Aspartate 4-semialdehyde. L-Aspartate 4-semialdehyde + Orthophosphate + NADP+ <=> 4-Phospho-L-aspartate + NADPH + H+ (R02291, EC 1.2.1.11). Catalysed by aspartate-semialdehyde dehydrogenase: asd (HU724_010235).
Step 3: L-Aspartate 4-semialdehyde => L-2,4-Diaminobutanoate. L-Glutamate + L-Aspartate 4-semialdehyde <=> 2-Oxoglutarate + L-2,4-Diaminobutanoate (R06977, EC 2.6.1.76). Catalysed by diaminobutyrate-2-oxoglutarate transaminase: HU724_019725.
Step 4: L-2,4-Diaminobutanoate => N(gamma)-Acetyldiaminobutyrate. Reaction R06978.
Step 5: N(gamma)-Acetyldiaminobutyrate => Ectoine. Reaction R06979.

## Reaction sequence 6 (genes listed for only part of it)
Step 1: Pyruvate => (R)-2-Methylmalate. Reaction R07399.
Step 2: (R)-2-Methylmalate => 2-Methylmaleate. (R)-2-Methylmalate <=> 2-Methylmaleate + H2O (R03896, EC 4.2.1.35). Catalysed by 3-isopropylmalate/(R)-2-methylmalate dehydratase large subunit: leuC; 3-isopropylmalate/(R)-2-methylmalate dehydratase small subunit: leuD.
Step 3: 2-Methylmaleate => D-erythro-3-Methylmalate. 2-Methylmaleate + H2O <=> D-erythro-3-Methylmalate (R03898, EC 4.2.1.35). Catalysed by 3-isopropylmalate/(R)-2-methylmalate dehydratase large subunit: leuC; 3-isopropylmalate/(R)-2-methylmalate dehydratase small subunit: leuD.
Step 4: D-erythro-3-Methylmalate => 2-Oxobutanoate. 2-Oxobutanoate + CO2 + NADH + H+ <=> D-erythro-3-Methylmalate + NAD+ (R00994, EC 1.1.1.85). Catalysed by 3-isopropylmalate dehydrogenase: leuB.

## Further reactions
- 2-Oxoglutarate <=> L-Glutamate. L-Alanine + 2-Oxoglutarate <=> Pyruvate + L-Glutamate (R00258, EC 2.6.1.2). Catalysed by alanine-synthesizing transaminase: HU724_019985.
- Links 2-Oxoglutarate + L-Phenylalanine and L-Glutamate + Phenylpyruvate. L-Phenylalanine + 2-Oxoglutarate <=> Phenylpyruvate + L-Glutamate (R00694, EC 2.6.1.1). Catalysed by aspartate aminotransferase: HU724_008165.
- Links 2-Oxoglutarate + L-Tyrosine and L-Glutamate + 3-(4-Hydroxyphenyl)pyruvate. L-Tyrosine + 2-Oxoglutarate <=> 3-(4-Hydroxyphenyl)pyruvate + L-Glutamate (R00734, EC 2.6.1.1). Catalysed by aspartate aminotransferase: HU724_008165.
- 2-Oxoglutarate => Succinyl-CoA. 2-Oxoglutarate + CoA + NAD+ <=> Succinyl-CoA + CO2 + NADH + H+ (R08549, EC 1.2.1.105). Catalysed by 2-oxoglutarate dehydrogenase E1 component: HU724_008755; dihydrolipoyl dehydrogenase: lpdA (HU724_000805), lpdA (HU724_008765), lpdA (HU724_017570); 2-oxoglutarate dehydrogenase E2 component (dihydrolipoamide succinyltransferase): odhB (HU724_008760).
- 2-Oxoadipate => Glutaryl-CoA. 2-Oxoadipate + CoA + NAD+ <=> Glutaryl-CoA + CO2 + NADH + H+ (R01933, EC 1.2.1.-). Catalysed by dihydrolipoyl dehydrogenase: lpdA; 2-oxoglutarate dehydrogenase E2 component (dihydrolipoamide succinyltransferase): odhB.
- Pyruvate => Acetyl-CoA. Pyruvate + CoA + NAD+ <=> Acetyl-CoA + CO2 + NADH + H+ (R00209, EC 1.2.1.104). Catalysed by pyruvate dehydrogenase E1 component: aceE (HU724_003215); dihydrolipoyl dehydrogenase: lpdA; pyruvate dehydrogenase E2 component (dihydrolipoyllysine-residue acetyltransferase): aceF (HU724_003210).
- 3-Methyl-2-oxobutanoic acid => 2-Methylpropanoyl-CoA. 3-Methyl-2-oxobutanoic acid + CoA + NAD+ <=> 2-Methylpropanoyl-CoA + CO2 + NADH + H+ (R01210, EC 1.2.1.25). Catalysed by 2-oxoisovalerate dehydrogenase E1 component subunit alpha: HU724_017555; 2-oxoisovalerate dehydrogenase E1 component subunit beta: HU724_017560; dihydrolipoyl dehydrogenase: lpdA; 2-oxoisovalerate dehydrogenase E2 component (dihydrolipoyl transacylase): HU724_017565.
- 2-Oxobutanoate <=> (S)-2-Aminobutanoate. (S)-2-Aminobutanoate + 2-Oxoglutarate <=> 2-Oxobutanoate + L-Glutamate (R10991, EC 2.6.1.42). Catalysed by branched-chain amino acid aminotransferase: HU724_017575.
- (S)-3-Methyl-2-oxopentanoic acid => (S)-2-Methylbutanoyl-CoA. (S)-3-Methyl-2-oxopentanoic acid + CoA + NAD+ <=> (S)-2-Methylbutanoyl-CoA + CO2 + NADH + H+ (R03171, EC 1.2.1.25). Catalysed by 2-oxoisovalerate dehydrogenase E1 component subunit alpha: HU724_017555; 2-oxoisovalerate dehydrogenase E1 component subunit beta: HU724_017560; dihydrolipoyl dehydrogenase: lpdA; 2-oxoisovalerate dehydrogenase E2 component (dihydrolipoyl transacylase): HU724_017565.
- Oxaloacetate <=> L-Aspartate. L-Aspartate + 2-Oxoglutarate <=> Oxaloacetate + L-Glutamate (R00355, EC 2.6.1.1). Catalysed by aspartate aminotransferase: HU724_008165.
- alpha-Isopropylmalate => (2R,3S)-3-Isopropylmalate. (2R,3S)-3-Isopropylmalate <=> alpha-Isopropylmalate (R10170, EC 4.2.1.33). Catalysed by 3-isopropylmalate/(R)-2-methylmalate dehydratase large subunit: leuC; 3-isopropylmalate/(R)-2-methylmalate dehydratase small subunit: leuD.
- (2R,3S)-3-Isopropylmalate => 4-Methyl-2-oxopentanoate. (2R,3S)-3-Isopropylmalate + NAD+ <=> 4-Methyl-2-oxopentanoate + CO2 + NADH + H+ (R10052, EC 1.1.1.85). Catalysed by 3-isopropylmalate dehydrogenase: leuB.
- 4-Methyl-2-oxopentanoate <=> L-Leucine. L-Leucine + 2-Oxoglutarate <=> 4-Methyl-2-oxopentanoate + L-Glutamate (R01090, EC 2.6.1.42). Catalysed by branched-chain amino acid aminotransferase: HU724_017575.
- 4-Methyl-2-oxopentanoate => 3-Methylbutanoyl-CoA. 4-Methyl-2-oxopentanoate + CoA + NAD+ <=> 3-Methylbutanoyl-CoA + CO2 + NADH + H+ (R01651, EC 1.2.1.25). Catalysed by 2-oxoisovalerate dehydrogenase E1 component subunit alpha: HU724_017555; 2-oxoisovalerate dehydrogenase E1 component subunit beta: HU724_017560; dihydrolipoyl dehydrogenase: lpdA; 2-oxoisovalerate dehydrogenase E2 component (dihydrolipoyl transacylase): HU724_017565.
- 2-(2'-Methylthio)ethylmalic acid <=> 3-(2'-Methylthio)ethylmalic acid (R08620, EC 4.2.1.170). Catalysed by 3-isopropylmalate/(R)-2-methylmalate dehydratase large subunit: leuC.
- Links 2-Oxo-5-methylthiopentanoic acid and Homomethionine. 2-Oxo-5-methylthiopentanoic acid + L-Amino acid <=> Homomethionine + 2-Oxo acid (R08622, EC 2.6.1.-). Catalysed by branched-chain amino acid aminotransferase: HU724_017575.
- 2-(3'-Methylthio)propylmalic acid <=> 3-(3'-Methylthio)propylmalic acid (R08624, EC 4.2.1.170). Catalysed by 3-isopropylmalate/(R)-2-methylmalate dehydratase large subunit: leuC.
- Links 2-Oxo-6-methylthiohexanoic acid and Dihomomethionine. 2-Oxo-6-methylthiohexanoic acid + L-Amino acid <=> Dihomomethionine + 2-Oxo acid (R08626, EC 2.6.1.-). Catalysed by branched-chain amino acid aminotransferase: HU724_017575.
- 2-(4'-Methylthio)butylmalic acid <=> 3-(4'-Methylthio)butylmalic acid (R08628, EC 4.2.1.170). Catalysed by 3-isopropylmalate/(R)-2-methylmalate dehydratase large subunit: leuC.
- 2-(5'-Methylthio)pentylmalic acid <=> 3-(5'-Methylthio)pentylmalic acid (R08634, EC 4.2.1.170). Catalysed by 3-isopropylmalate/(R)-2-methylmalate dehydratase large subunit: leuC.
- 2-(6'-Methylthio)hexylmalic acid <=> 3-(6'-Methylthio)hexylmalic acid (R08641, EC 4.2.1.170). Catalysed by 3-isopropylmalate/(R)-2-methylmalate dehydratase large subunit: leuC.
- 2-(7'-Methylthio)heptylmalic acid <=> 3-(7'-Methylthio)heptylmalic acid (R08645, EC 4.2.1.170). Catalysed by 3-isopropylmalate/(R)-2-methylmalate dehydratase large subunit: leuC.

Name of this pathway: 2-Oxocarboxylic acid metabolism - Pseudomonas iranensis
KEGG pathway pie01210
Class: Pathway map

## Modules complete in this genome
- Valine/isoleucine biosynthesis, pyruvate => valine / 2-oxobutanoate => isoleucine (M00019)
- Ornithine biosynthesis, glutamate => ornithine (M00028)
- Citrate cycle, first carbon oxidation, oxaloacetate => 2-oxoglutarate (M00010)
- Citrate cycle, second carbon oxidation, 2-oxoglutarate => oxaloacetate (M00011)
- Leucine biosynthesis, 2-oxoisovalerate => 2-oxoisocaproate (M00432)
- Pyruvate oxidation, pyruvate => acetyl-CoA (M00307)
